AGORA2 Parabacteroides distasonis ATCC 8503: Transport, periplasmatic (part 3 of 3)
Organism: Parabacteroides distasonis ATCC 8503
572 reactions.
Reactions are grouped by the subsystem they have in other AGORA2 strains.

reaction | equation | compartment | EC | gene rule | PMID
NH4tbpp: Transport of Ammonium ion, periplasmatic | Ammonium [periplasm] <-> Ammonium [cytoplasm] | several | - | - | -
NH4tex: Ammonium diffusion extracellular to periplasm | Ammonium [extracellular] <-> Ammonium [periplasm] | several | - | - | -
NO2tex: Nitrite diffusion extracellular to periplasm | Nitrite [extracellular] <-> Nitrite [periplasm] | several | - | - | -
NO3tex: Nitrate diffusion extracellular to periplasm | Nitrate [extracellular] <-> Nitrate [periplasm] | several | - | - | -
NSLDP_M5_GLCtex: Nisoldipine (M5) Glucuronide diffusion extracellular to periplasm | Nisoldipine (M5) Glucuronide [extracellular] <-> Nisoldipine (M5) Glucuronide [periplasm] | several | - | - | -
NSLDP_M5tex: Nisoldipine (M5) diffusion extracellular to periplasm | Nisoldipine (M5) [extracellular] <-> Nisoldipine (M5) [periplasm] | several | - | - | -
NVERP_GLCtex: Norverapamil Glucuronide diffusion extracellular to periplasm | Norverapamil Glucuronide [extracellular] <-> Norverapamil Glucuronide [periplasm] | several | - | - | -
NVERPtex: Norverapamil diffusion extracellular to periplasm | Norverapamil [extracellular] <-> Norverapamil [periplasm] | several | - | - | -
NZPtex: Nitrazepam, Benzalin, Neozepam diffusion extracellular to periplasm | Nitrazepam, Benzalin, Neozepam [extracellular] <-> Nitrazepam, Benzalin, Neozepam [periplasm] | several | - | - | -
tNZPpp: Nitrazepam transport, reversible, hypothetical reaction, periplasmatic | Nitrazepam, Benzalin, Neozepam [periplasm] <-> Nitrazepam, Benzalin, Neozepam [cytoplasm] | several | - | - | -
N_OH_PHTN_GLCtex: N-Hydroxylated Phenacetin Glucuronide diffusion extracellular to periplasm | N-Hydroxylated Phenacetin Glucuronide [extracellular] <-> N-Hydroxylated Phenacetin Glucuronide [periplasm] | several | - | - | -
N_OH_PHTNtex: N-Hydroxylated Phenacetin diffusion extracellular to periplasm | N-Hydroxylated Phenacetin [extracellular] <-> N-Hydroxylated Phenacetin [periplasm] | several | - | - | -
O2tex: O2 diffusion extracellular to periplasm | O2 [extracellular] <-> O2 [periplasm] | several | - | - | -
O2tpp: O2 Transport (Diffusion), periplasmatic | O2 [periplasm] <-> O2 [cytoplasm] | several | - | - | -
ODSM_EGLTMN_GLCtex: O-Desmethylepigalantamine Glucuronide diffusion extracellular to periplasm | O-Desmethylepigalantamine Glucuronide [extracellular] <-> O-Desmethylepigalantamine Glucuronide [periplasm] | several | - | - | -
ODSM_EGLTMNtex: O-Desmethylepigalantamine diffusion extracellular to periplasm | O-Desmethylepigalantamine [extracellular] <-> O-Desmethylepigalantamine [periplasm] | several | - | - | -
ODSM_GLTMN_GLCtex: O-Desmethylgalantamine Glucuronide diffusion extracellular to periplasm | O-Desmethylgalantamine Glucuronide [extracellular] <-> O-Desmethylgalantamine Glucuronide [periplasm] | several | - | - | -
ODSM_GLTMNtex: O-Desmethylgalantamine diffusion extracellular to periplasm | O-Desmethylgalantamine [extracellular] <-> O-Desmethylgalantamine [periplasm] | several | - | - | -
OH_ETR_GLCtex: Etravarine Monohydroxylated Glucuronide (M7) diffusion extracellular to periplasm | Etravarine Monohydroxylated Glucuronide (M7) [extracellular] <-> Etravarine Monohydroxylated Glucuronide (M7) [periplasm] | several | - | - | -
OH_ETRtex: Etravarine Monohydroxylated (M1, M2, M3) diffusion extracellular to periplasm | Etravarine Monohydroxylated (M1, M2, M3) [extracellular] <-> Etravarine Monohydroxylated (M1, M2, M3) [periplasm] | several | - | - | -
OH_PBL_GLCtex: Phenobarbital O-Glucuronide diffusion extracellular to periplasm | Phenobarbital O-Glucuronide [extracellular] <-> Phenobarbital O-Glucuronide [periplasm] | several | - | - | -
OH_PBLtex: P-Hydroxyphenobarbital diffusion extracellular to periplasm | P-Hydroxyphenobarbital [extracellular] <-> P-Hydroxyphenobarbital [periplasm] | several | - | - | -
PACtex: phenylacetate diffusion extracellular to periplasm | phenylacetate [extracellular] <-> phenylacetate [periplasm] | several | - | - | -
PACt2rpp: phenylacetate transport in via proton symporter, periplasmatic | H+ [periplasm] + phenylacetate [periplasm] <-> H+ [cytoplasm] + phenylacetate [cytoplasm] | several | - | - | -
PBtex: Lead diffusion extracellular to periplasm | Lead [extracellular] <-> Lead [periplasm] | several | - | - | -
PBtpp: Lead (Pb+2) ABC transporter, periplasmatic | ATP [cytoplasm] + H2O [cytoplasm] + Lead [cytoplasm] -> ADP [cytoplasm] + H+ [cytoplasm] + Lead [periplasm] + phosphate [cytoplasm] | several | - | - | -
PHEMEtex: Protoheme diffusion extracellular to periplasm | Protoheme [extracellular] <-> Protoheme [periplasm] | several | - | - | -
HEMEtipp: Heme transport via ABC system, periplasmatic | ATP [cytoplasm] + H2O [cytoplasm] + Protoheme [periplasm] -> ADP [cytoplasm] + H+ [cytoplasm] + Protoheme [cytoplasm] + phosphate [cytoplasm] | several | - | - | -
PHE_Ltex: L-phenylalanine diffusion extracellular to periplasm | L-phenylalanine [extracellular] <-> L-phenylalanine [periplasm] | several | - | - | -
PHEt2rpp: L-phenylalanine reversible transport via proton symport, periplasmatic | H+ [periplasm] + L-phenylalanine [periplasm] <-> H+ [cytoplasm] + L-phenylalanine [cytoplasm] | several | - | - | -
PHPPA_GLCtex: 3-(3-Hydroxyphenyl)Propionate Glucuronide diffusion extracellular to periplasm | 3-(3-Hydroxyphenyl)Propionate Glucuronide [extracellular] <-> 3-(3-Hydroxyphenyl)Propionate Glucuronide [periplasm] | several | - | - | -
PHPPAtex: p-hydroxyphenylpropionic acid diffusion extracellular to periplasm | p-hydroxyphenylpropionic acid [extracellular] <-> p-hydroxyphenylpropionic acid [periplasm] | several | - | - | -
PHTN_GLCtex: Phenacetin Glucuronide diffusion extracellular to periplasm | Phenacetin Glucuronide [extracellular] <-> Phenacetin Glucuronide [periplasm] | several | - | - | -
PIMEtex: Pimelate diffusion extracellular to periplasm | Pimelate [extracellular] <-> Pimelate [periplasm] | several | - | - | -
PIMEtrpp: pimelate transport via diffusion, reversible, periplasmatic | Pimelate [periplasm] <-> Pimelate [cytoplasm] | several | - | - | -
PIabcpp: phosphate transport via ABC system, periplasmatic | ATP [cytoplasm] + H2O [cytoplasm] + phosphate [periplasm] -> ADP [cytoplasm] + H+ [cytoplasm] + 2 phosphate [cytoplasm] | several | - | - | -
PIt6bipp: PIt6b irreversible, periplasmatic | H+ [periplasm] + phosphate [periplasm] -> H+ [cytoplasm] + phosphate [cytoplasm] | several | - | - | -
PIt7irpp: PIt7ir, periplasmatic | 3 Sodium [periplasm] + phosphate [periplasm] -> 3 Sodium [cytoplasm] + phosphate [cytoplasm] | several | - | - | -
PItex: hydrogenphosphate diffusion extracellular to periplasm | phosphate [extracellular] <-> phosphate [periplasm] | several | - | - | -
PPAt2rpp: Propionate transport via proton symport reversible, periplasmatic | H+ [cytoplasm] + Propionate [cytoplasm] <-> H+ [periplasm] + Propionate [periplasm] | several | - | - | -
PPAtex: propionate diffusion extracellular to periplasm | Propionate [extracellular] <-> Propionate [periplasm] | several | - | - | -
PPIt2epp: Diphosphate export via proton symport, periplasmatic | H+ [cytoplasm] + Diphosphate [cytoplasm] -> H+ [periplasm] + Diphosphate [periplasm] | several | - | - | -
PPItex: Diphosphate diffusion extracellular to periplasm | Diphosphate [extracellular] <-> Diphosphate [periplasm] | several | - | - | -
PROB_GLCtex: Probenecid Acyl Beta-D-Glucuronide diffusion extracellular to periplasm | Probenecid Acyl Beta-D-Glucuronide [extracellular] <-> Probenecid Acyl Beta-D-Glucuronide [periplasm] | several | - | - | -
PROBtex: Probenecid diffusion extracellular to periplasm | Probenecid [extracellular] <-> Probenecid [periplasm] | several | - | - | -
PRONT_GLCtex: Prontosil Glucuronide diffusion extracellular to periplasm | Prontosil Glucuronide [extracellular] <-> Prontosil Glucuronide [periplasm] | several | - | - | -
PRONTtex: Prontosil diffusion extracellular to periplasm | Prontosil [extracellular] <-> Prontosil [periplasm] | several | - | - | -
PROPL_GLCtex: Propranolol Glucuronide diffusion extracellular to periplasm | Propranolol Glucuronide [extracellular] <-> Propranolol Glucuronide [periplasm] | several | - | - | -
PROPLtex: Propranolol diffusion extracellular to periplasm | Propranolol [extracellular] <-> Propranolol [periplasm] | several | - | - | -
PRO_Ltex: L-proline diffusion extracellular to periplasm | L-proline [extracellular] <-> L-proline [periplasm] | several | - | - | -
PROt4rpp: proline transporter, periplasmatic | Sodium [periplasm] + L-proline [periplasm] <-> Sodium [cytoplasm] + L-proline [cytoplasm] | several | - | - | -
PRX_MII_GLCtex: Paroxetine Mii Glucuronide diffusion extracellular to periplasm | Paroxetine Mii Glucuronide [extracellular] <-> Paroxetine Mii Glucuronide [periplasm] | several | - | - | -
PRX_MIItex: Paroxetine Mii diffusion extracellular to periplasm | Paroxetine Mii [extracellular] <-> Paroxetine Mii [periplasm] | several | - | - | -
PRX_MI_GLCtex: Paroxetine Mi Glucuronide diffusion extracellular to periplasm | Paroxetine Mi Glucuronide [extracellular] <-> Paroxetine Mi Glucuronide [periplasm] | several | - | - | -
PRX_MItex: Paroxetine Mi diffusion extracellular to periplasm | Paroxetine Mi [extracellular] <-> Paroxetine Mi [periplasm] | several | - | - | -
PTRCtex: Putrescine diffusion extracellular to periplasm | Putrescine [extracellular] <-> Putrescine [periplasm] | several | - | - | -
PTRCabcpp: Putrescine-ABC transport, periplasmatic | ATP [cytoplasm] + H2O [cytoplasm] + Putrescine [periplasm] -> ADP [cytoplasm] + H+ [cytoplasm] + phosphate [cytoplasm] + Putrescine [cytoplasm] | several | 3.6.3.31 | - | -
PTRCtex2pp: putrescine excretion (cytosol to extracellular), periplasmatic | Putrescine [cytoplasm] -> Putrescine [periplasm] | several | - | - | -
PTVSTGLUCtex: pitavastatin-glucuronide diffusion extracellular to periplasm | pitavastatin-glucuronide [extracellular] <-> pitavastatin-glucuronide [periplasm] | several | - | - | -
PTVSTtex: pitavastatin diffusion extracellular to periplasm | pitavastatin [extracellular] <-> pitavastatin [periplasm] | several | - | - | -
PVSGLUCtex: pravastatin glucuronide diffusion extracellular to periplasm | pravastatin glucuronide [extracellular] <-> pravastatin glucuronide [periplasm] | several | - | - | -
PVStex: pravastatin diffusion extracellular to periplasm | pravastatin [extracellular] <-> pravastatin [periplasm] | several | - | - | -
PYDAMtex: Pyridoxamine diffusion extracellular to periplasm | Pyridoxamine [extracellular] <-> Pyridoxamine [periplasm] | several | - | - | -
PYDAMtrpp: Transport of Pyridoxamine via Diffusion, periplasmatic | Pyridoxamine [periplasm] <-> Pyridoxamine [cytoplasm] | several | - | - | -
PYDXNtex: Pyridoxine diffusion extracellular to periplasm | Pyridoxine [extracellular] <-> Pyridoxine [periplasm] | several | - | - | -
PYDXNtrpp: Transport of Pyridoxine via Diffusion, periplasmatic | Pyridoxine [periplasm] <-> Pyridoxine [cytoplasm] | several | - | - | -
PYDXtex: Pyridoxal diffusion extracellular to periplasm | Pyridoxal [extracellular] <-> Pyridoxal [periplasm] | several | - | - | -
PYDXtrpp: Transport of Pyridoxal , periplasmatic | Pyridoxal [periplasm] <-> Pyridoxal [cytoplasm] | several | - | - | -
Q8abcpp: Ubiquinone-8 uptake via ABC transporter, periplasmatic | ATP [cytoplasm] + H2O [cytoplasm] + Ubiquinone-8 [periplasm] -> ADP [cytoplasm] + H+ [cytoplasm] + phosphate [cytoplasm] + Ubiquinone-8 [cytoplasm] | several | - | - | -
Q8tex: Ubiquinone-8 diffusion extracellular to periplasm | Ubiquinone-8 [extracellular] <-> Ubiquinone-8 [periplasm] | several | - | - | -
R406_GLCtex: Lactam N-Glucuronide Of R406 diffusion extracellular to periplasm | Lactam N-Glucuronide Of R406 [extracellular] <-> Lactam N-Glucuronide Of R406 [periplasm] | several | - | - | -
R406tex: R406 diffusion extracellular to periplasm | R406 [extracellular] <-> R406 [periplasm] | several | - | - | -
R529_GLCtex: Glucuronide R529 diffusion extracellular to periplasm | Glucuronide R529 [extracellular] <-> Glucuronide R529 [periplasm] | several | - | - | -
R529tex: R529 diffusion extracellular to periplasm | R529 [extracellular] <-> R529 [periplasm] | several | - | - | -
R788tex: R788 (Fostamatinib) diffusion extracellular to periplasm | R788 (Fostamatinib) [extracellular] <-> R788 (Fostamatinib) [periplasm] | several | - | - | -
RAFFINtex: Raffinose diffusion extracellular to periplasm | Raffinose [extracellular] <-> Raffinose [periplasm] | several | - | - | -
RAFFabcpp: raffinose transport via ABC system (import), periplasmatic | ATP [cytoplasm] + H2O [cytoplasm] + Raffinose [periplasm] -> ADP [cytoplasm] + H+ [cytoplasm] + phosphate [cytoplasm] + Raffinose [cytoplasm] | several | - | - | -
REGFNB_GLCtex: regorafenib-N-β-glucuronide diffusion extracellular to periplasm | regorafenib-N-β-glucuronide [extracellular] <-> regorafenib-N-β-glucuronide [periplasm] | several | - | - | -
REGFNBtex: Regorafenib diffusion extracellular to periplasm | Regorafenib [extracellular] <-> Regorafenib [periplasm] | several | - | - | -
REP_GLCtex: Repaglinide Acyl-Beta-D-Glucuronide diffusion extracellular to periplasm | Repaglinide Acyl-Beta-D-Glucuronide [extracellular] <-> Repaglinide Acyl-Beta-D-Glucuronide [periplasm] | several | - | - | -
REPtex: Repaglinide diffusion extracellular to periplasm | Repaglinide [extracellular] <-> Repaglinide [periplasm] | several | - | - | -
RIB_Dtex: D-ribose diffusion extracellular to periplasm | D-ribose [extracellular] <-> D-ribose [periplasm] | several | - | - | -
RIBabcpp: D-ribose transport via ABC system, periplasmatic | ATP [cytoplasm] + H2O [cytoplasm] + D-ribose [periplasm] -> ADP [cytoplasm] + H+ [cytoplasm] + phosphate [cytoplasm] + D-ribose [cytoplasm] | several | 3.6.3.17 | - | -
RMNtex: L-Rhamnose diffusion extracellular to periplasm | L-Rhamnose [extracellular] <-> L-Rhamnose [periplasm] | several | - | - | -
RMNt2pp: L-rhamnose transport via proton symport, periplasmatic | H+ [periplasm] + L-Rhamnose [periplasm] <-> H+ [cytoplasm] + L-Rhamnose [cytoplasm] | several | - | - | -
RPN_104557_CB_GLCtex: SKF 104557 Carbamyl Glucuronide diffusion extracellular to periplasm | SKF 104557 Carbamyl Glucuronide [extracellular] <-> SKF 104557 Carbamyl Glucuronide [periplasm] | several | - | - | -
RPN_104557tex: SKF 104557  (N-Despropyl Ropinirole) diffusion extracellular to periplasm | SKF 104557 (N-Despropyl Ropinirole) [extracellular] <-> SKF 104557 (N-Despropyl Ropinirole) [periplasm] | several | - | - | -
RPN_96990_GLCtex: SKF 96990 Glucuronide diffusion extracellular to periplasm | SKF 96990 Glucuronide [extracellular] <-> SKF 96990 Glucuronide [periplasm] | several | - | - | -
RPN_96990tex: SKF 96990 diffusion extracellular to periplasm | SKF 96990 [extracellular] <-> SKF 96990 [periplasm] | several | - | - | -
RPN_OH_GLCtex: SKF 89124 Glucuronide diffusion extracellular to periplasm | SKF 89124 Glucuronide [extracellular] <-> SKF 89124 Glucuronide [periplasm] | several | - | - | -
RPN_OHtex: Hydroxy Ropinirole diffusion extracellular to periplasm | Hydroxy Ropinirole [extracellular] <-> Hydroxy Ropinirole [periplasm] | several | - | - | -
RSVGLUCtex: rosuvastatin-glucuronide diffusion extracellular to periplasm | rosuvastatin-glucuronide [extracellular] <-> rosuvastatin-glucuronide [periplasm] | several | - | - | -
RSVtex: rosuvastatin diffusion extracellular to periplasm | rosuvastatin [extracellular] <-> rosuvastatin [periplasm] | several | - | - | -
SALCNtex: Salicin diffusion extracellular to periplasm | Salicin [extracellular] <-> Salicin [periplasm] | several | - | - | -
SALCptspp: salicin transport via PEP:Pyr PTS, periplasmatic | Phosphoenolpyruvate [cytoplasm] + Salicin [periplasm] -> Pyruvate [cytoplasm] + Salicin 6-phosphate [cytoplasm] | several | - | - | -
SB_611855tex: Sb-611855 (Intermediate Of M3) diffusion extracellular to periplasm | Sb-611855 (Intermediate Of M3) [extracellular] <-> Sb-611855 (Intermediate Of M3) [periplasm] | several | - | - | -
SB_Ytex: Sb_Y (Intermediate Of M4) diffusion extracellular to periplasm | Sb_Y (Intermediate Of M4) [extracellular] <-> Sb_Y (Intermediate Of M4) [periplasm] | several | - | - | -
SCH_488128tex: SCH 488128 diffusion extracellular to periplasm | SCH 488128 [extracellular] <-> SCH 488128 [periplasm] | several | - | - | -
SCH_57871_GLCtex: SCH 57871 Glucuronide diffusion extracellular to periplasm | SCH 57871 Glucuronide [extracellular] <-> SCH 57871 Glucuronide [periplasm] | several | - | - | -
SCH_57871tex: SCH 57871 diffusion extracellular to periplasm | SCH 57871 [extracellular] <-> SCH 57871 [periplasm] | several | - | - | -
SFND_1689_GLCtex: Nw 1689 Acyl Glucuronide diffusion extracellular to periplasm | Nw 1689 Acyl Glucuronide [extracellular] <-> Nw 1689 Acyl Glucuronide [periplasm] | several | - | - | -
SFND_1689tex: Nw 1689 (N-Dealkylated Safinamide) diffusion extracellular to periplasm | Nw 1689 (N-Dealkylated Safinamide) [extracellular] <-> Nw 1689 (N-Dealkylated Safinamide) [periplasm] | several | - | - | -
SFTZ_GLCtex: Sulfathiazole Glucuronide diffusion extracellular to periplasm | Sulfathiazole Glucuronide [extracellular] <-> Sulfathiazole Glucuronide [periplasm] | several | - | - | -
SFTZtex: Sulfathiazole diffusion extracellular to periplasm | Sulfathiazole [extracellular] <-> Sulfathiazole [periplasm] | several | - | - | -
SHEMEtex: Siroheme diffusion extracellular to periplasm | Siroheme [extracellular] <-> Siroheme [periplasm] | several | - | - | -
SHEMEabcpp: Siroheme transport via ABC system, periplasmatic | ATP [cytoplasm] + H2O [cytoplasm] + Siroheme [periplasm] -> ADP [cytoplasm] + H+ [cytoplasm] + phosphate [cytoplasm] + Siroheme [cytoplasm] | several | - | - | -
SIMVGLUCtex: simvastatin-acyl-glucuronide diffusion extracellular to periplasm | simvastatin-acyl-glucuronide [extracellular] <-> simvastatin-acyl-glucuronide [periplasm] | several | - | - | -
SMAP_GLCtex: 2-Sulfamoylacetylphenol Glucuronide diffusion extracellular to periplasm | 2-Sulfamoylacetylphenol Glucuronide [extracellular] <-> 2-Sulfamoylacetylphenol Glucuronide [periplasm] | several | - | - | -
SMAPtex: 2-Sulfamoylacetylphenol diffusion extracellular to periplasm | 2-Sulfamoylacetylphenol [extracellular] <-> 2-Sulfamoylacetylphenol [periplasm] | several | - | - | -
SMVACIDtex: simvastatin dihydroxy acid form diffusion extracellular to periplasm | simvastatin dihydroxy acid form [extracellular] <-> simvastatin dihydroxy acid form [periplasm] | several | - | - | -
SN38Gtex: SN38 glucuronide diffusion extracellular to periplasm | SN38 glucuronide [extracellular] <-> SN38 glucuronide [periplasm] | several | - | - | -
SN38tex: SN-38 diffusion extracellular to periplasm | SN-38 [extracellular] <-> SN-38 [periplasm] | several | - | - | -
SO4tex: sulfate diffusion extracellular to periplasm | sulfate [extracellular] <-> sulfate [periplasm] | several | - | - | -
SO4t2pp: sulfate transport in via proton symport, periplasmatic | H+ [periplasm] + sulfate [periplasm] <-> H+ [cytoplasm] + sulfate [cytoplasm] | several | - | - | -
SPMDtex: Spermidine diffusion extracellular to periplasm | Spermidine [extracellular] <-> Spermidine [periplasm] | several | - | - | -
SPMDabcpp: spermidine transport via ABC system, periplasmatic | ATP [cytoplasm] + H2O [cytoplasm] + Spermidine [periplasm] -> ADP [cytoplasm] + H+ [cytoplasm] + phosphate [cytoplasm] + Spermidine [cytoplasm] | several | 3.6.3.31 | - | -
SPZ_GLCtex: Sulfinpyrazone Glucuronide diffusion extracellular to periplasm | Sulfinpyrazone Glucuronide [extracellular] <-> Sulfinpyrazone Glucuronide [periplasm] | several | - | - | -
SPZ_SFN_GLCtex: Sulfinpyrazone Sulfone Glucuronide diffusion extracellular to periplasm | Sulfinpyrazone Sulfone Glucuronide [extracellular] <-> Sulfinpyrazone Sulfone Glucuronide [periplasm] | several | - | - | -
SPZ_SFNtex: Sulfinpyrazone Sulfone diffusion extracellular to periplasm | Sulfinpyrazone Sulfone [extracellular] <-> Sulfinpyrazone Sulfone [periplasm] | several | - | - | -
SPZtex: Sulfinpyrazone diffusion extracellular to periplasm | Sulfinpyrazone [extracellular] <-> Sulfinpyrazone [periplasm] | several | - | - | -
SRVtex: Sorivudine diffusion extracellular to periplasm | Sorivudine [extracellular] <-> Sorivudine [periplasm] | several | - | - | -
SRVt2pp: Sorivudine transport in via proton symport, periplasmatic | H+ [periplasm] + Sorivudine [periplasm] -> H+ [cytoplasm] + Sorivudine [cytoplasm] | several | - | - | -
STG_M3tex: Sitagliptin M3 (Ether Glucuronide Conjugate Of A Hydroxylated Derivative) diffusion extracellular to periplasm | Sitagliptin M3 (Ether Glucuronide Conjugate Of A Hydroxylated Derivative) [extracellular] <-> Sitagliptin M3 (Ether Glucuronide Conjugate Of A Hydroxylated Derivative) [periplasm] | several | - | - | -
STG_M4tex: Sitagliptin M4 (N-Carbomyl Glucuronide Conjugate) diffusion extracellular to periplasm | Sitagliptin M4 (N-Carbomyl Glucuronide Conjugate) [extracellular] <-> Sitagliptin M4 (N-Carbomyl Glucuronide Conjugate) [periplasm] | several | - | - | -
STGtex: Sitagliptin diffusion extracellular to periplasm | Sitagliptin [extracellular] <-> Sitagliptin [periplasm] | several | - | - | -
STRCH1tex: starch, structure 1 (1,6-{7[1,4-Glc], 4[1,4-Glc]}) diffusion extracellular to periplasm | starch, structure 1 (1,6-{7[1,4-Glc], 4[1,4-Glc]}) [extracellular] <-> starch, structure 1 (1,6-{7[1,4-Glc], 4[1,4-Glc]}) [periplasm] | several | - | - | -
STRCH2tex: starch, structure 2 (1,6-{2[1,4-Glc], [1,4-Glc]}) diffusion extracellular to periplasm | starch, structure 2 (1,6-{2[1,4-Glc], [1,4-Glc]}) [extracellular] <-> starch, structure 2 (1,6-{2[1,4-Glc], [1,4-Glc]}) [periplasm] | several | - | - | -
STYStex: Stachyose diffusion extracellular to periplasm | Stachyose [extracellular] <-> Stachyose [periplasm] | several | - | - | -
STYSabcpp: stachyose transport via ABC system (import), periplasmatic | ATP [cytoplasm] + H2O [cytoplasm] + Stachyose [periplasm] -> ADP [cytoplasm] + H+ [cytoplasm] + phosphate [cytoplasm] + Stachyose [cytoplasm] | several | - | - | -
SUCCtex: Succinate diffusion extracellular to periplasm | Succinate [extracellular] <-> Succinate [periplasm] | several | - | - | -
SUCCt2rpp: succinate transport via proton symport, periplasmatic | H+ [periplasm] + Succinate [periplasm] <-> H+ [cytoplasm] + Succinate [cytoplasm] | several | - | - | -
SUCRtex: Sucrose diffusion extracellular to periplasm | Sucrose [extracellular] <-> Sucrose [periplasm] | several | - | - | -
SUCRt2pp: sucrose transport in via proton symport, periplasmatic | H+ [periplasm] + Sucrose [periplasm] -> H+ [cytoplasm] + Sucrose [cytoplasm] | several | - | - | -
S_4OH_WARF_GLCtex: S-4-Hydroxywarfarin Glucuronate diffusion extracellular to periplasm | S-4-Hydroxywarfarin Glucuronate [extracellular] <-> S-4-Hydroxywarfarin Glucuronate [periplasm] | several | - | - | -
S_4OH_WARFtex: S-4-Hydroxywarfarin diffusion extracellular to periplasm | S-4-Hydroxywarfarin [extracellular] <-> S-4-Hydroxywarfarin [periplasm] | several | - | - | -
S_6OH_WARF_GLCtex: S-6-Hydroxywarfarin Glucuronate diffusion extracellular to periplasm | S-6-Hydroxywarfarin Glucuronate [extracellular] <-> S-6-Hydroxywarfarin Glucuronate [periplasm] | several | - | - | -
S_6OH_WARFtex: S-6-Hydroxywarfarin diffusion extracellular to periplasm | S-6-Hydroxywarfarin [extracellular] <-> S-6-Hydroxywarfarin [periplasm] | several | - | - | -
TATtex: N-(2-Methyl-3-Chlorophenyl)-Anthranilic Acid diffusion extracellular to periplasm | N-(2-Methyl-3-Chlorophenyl)-Anthranilic Acid [extracellular] <-> N-(2-Methyl-3-Chlorophenyl)-Anthranilic Acid [periplasm] | several | - | - | -
TAURtex: Taurine diffusion extracellular to periplasm | Taurine [extracellular] <-> Taurine [periplasm] | several | - | - | -
TAURabcpp: taurine transport via ABC system, periplasmatic | ATP [cytoplasm] + H2O [cytoplasm] + Taurine [periplasm] -> ADP [cytoplasm] + H+ [cytoplasm] + phosphate [cytoplasm] + Taurine [cytoplasm] | several | 3.6.3.36 | - | -
TCHOLAtex: Taurocholate diffusion extracellular to periplasm | taurocholate [extracellular] <-> taurocholate [periplasm] | several | - | - | -
TDCHOLAtex: taurochenodeoxycholate diffusion extracellular to periplasm | taurochenodeoxycholate [extracellular] <-> taurochenodeoxycholate [periplasm] | several | - | - | -
TGZ_GLCtex: Troglitazone Glucuronide diffusion extracellular to periplasm | Troglitazone Glucuronide [extracellular] <-> Troglitazone Glucuronide [periplasm] | several | - | - | -
TGZtex: Troglitazone diffusion extracellular to periplasm | Troglitazone [extracellular] <-> Troglitazone [periplasm] | several | - | - | -
THSACMPtex: thiomethyl-sulphoxide-conjugate-acetaminophen diffusion extracellular to periplasm | thiomethyl-sulphoxide-conjugate-acetaminophen [extracellular] <-> thiomethyl-sulphoxide-conjugate-acetaminophen [periplasm] | several | - | - | -
THYMDtex: Thymidine diffusion extracellular to periplasm | Thymidine [extracellular] <-> Thymidine [periplasm] | several | - | - | -
THMDt2rpp: Thymidine Transport in via Proton Symport Reversible, periplasmatic | H+ [periplasm] + Thymidine [periplasm] <-> H+ [cytoplasm] + Thymidine [cytoplasm] | several | - | - | -
TLF_A_1Atex: Tolfenamic Acid 1A diffusion extracellular to periplasm | Tolfenamic Acid 1A [extracellular] <-> Tolfenamic Acid 1A [periplasm] | several | - | - | -
TLF_A_1Btex: Tolfenamic Acid 1B diffusion extracellular to periplasm | Tolfenamic Acid 1B [extracellular] <-> Tolfenamic Acid 1B [periplasm] | several | - | - | -
TLF_A_1Xtex: Tolfenamic Acid 1X diffusion extracellular to periplasm | Tolfenamic Acid 1X [extracellular] <-> Tolfenamic Acid 1X [periplasm] | several | - | - | -
TLF_A_2Atex: Tolfenamic Acid 2A diffusion extracellular to periplasm | Tolfenamic Acid 2A [extracellular] <-> Tolfenamic Acid 2A [periplasm] | several | - | - | -
TLF_A_2tex: Tolfenamic Acid 2 diffusion extracellular to periplasm | Tolfenamic Acid 2 [extracellular] <-> Tolfenamic Acid 2 [periplasm] | several | - | - | -
TLF_A_3tex: Tolfenamic Acid 3 diffusion extracellular to periplasm | Tolfenamic Acid 3 [extracellular] <-> Tolfenamic Acid 3 [periplasm] | several | - | - | -
TLF_A_4tex: Tolfenamic Acid 4 diffusion extracellular to periplasm | Tolfenamic Acid 4 [extracellular] <-> Tolfenamic Acid 4 [periplasm] | several | - | - | -
TLF_A_M1tex: N-(2-Hydroxymethyl-3-Chlorophenyl)-Anthranilic Acid  diffusion extracellular to periplasm | N-(2-Hydroxymethyl-3-Chlorophenyl)-Anthranilic Acid [extracellular] <-> N-(2-Hydroxymethyl-3-Chlorophenyl)-Anthranilic Acid [periplasm] | several | - | - | -
TLF_A_M2tex: N-(2-Hydroxymethyl-3-Chloro-4-Hydroxyphenyl)-Anthranilic Acid  diffusion extracellular to periplasm | N-(2-Hydroxymethyl-3-Chloro-4-Hydroxyphenyl)-Anthranilic Acid [extracellular] <-> N-(2-Hydroxymethyl-3-Chloro-4-Hydroxyphenyl)-Anthranilic Acid [periplasm] | several | - | - | -
TLF_A_M3tex: N-(2-Formyl-3-Chlorophenyl) Anthranilic Acid  diffusion extracellular to periplasm | N-(2-Formyl-3-Chlorophenyl) Anthranilic Acid [extracellular] <-> N-(2-Formyl-3-Chlorophenyl) Anthranilic Acid [periplasm] | several | - | - | -
TLF_A_M4Atex: Tolfenamic Acid M4A diffusion extracellular to periplasm | Tolfenamic Acid M4A [extracellular] <-> Tolfenamic Acid M4A [periplasm] | several | - | - | -
TLF_A_M4tex: N-(2-Methyl-3- Chloro-4-Hydroxyphenyl)-Anthranilic Acid  diffusion extracellular to periplasm | N-(2-Methyl-3- Chloro-4-Hydroxyphenyl)-Anthranilic Acid [extracellular] <-> N-(2-Methyl-3- Chloro-4-Hydroxyphenyl)-Anthranilic Acid [periplasm] | several | - | - | -
TLF_A_M5Atex: Tolfenamic Acid M5A diffusion extracellular to periplasm | Tolfenamic Acid M5A [extracellular] <-> Tolfenamic Acid M5A [periplasm] | several | - | - | -
TLF_A_M5Btex: Tolfenamic Acid M5B diffusion extracellular to periplasm | Tolfenamic Acid M5B [extracellular] <-> Tolfenamic Acid M5B [periplasm] | several | - | - | -
TLF_A_M5tex: N-(2-Methyl-3-Chloro-5-Hydroxyphenyl)-Anthranilic Acid  diffusion extracellular to periplasm | N-(2-Methyl-3-Chloro-5-Hydroxyphenyl)-Anthranilic Acid [extracellular] <-> N-(2-Methyl-3-Chloro-5-Hydroxyphenyl)-Anthranilic Acid [periplasm] | several | - | - | -
TLF_A_M6tex: N-(2-Carboxy-3-Chlorophenyl)-Anthranilic Acid  diffusion extracellular to periplasm | N-(2-Carboxy-3-Chlorophenyl)-Anthranilic Acid [extracellular] <-> N-(2-Carboxy-3-Chlorophenyl)-Anthranilic Acid [periplasm] | several | - | - | -
TLF_A_M9tex: N-(2-Methyl-3-Chloro-4-Metoxyphenyl)-Anthranilic Acid  diffusion extracellular to periplasm | N-(2-Methyl-3-Chloro-4-Metoxyphenyl)-Anthranilic Acid [extracellular] <-> N-(2-Methyl-3-Chloro-4-Metoxyphenyl)-Anthranilic Acid [periplasm] | several | - | - | -
TLF_Atex: Tolfenamic Acid diffusion extracellular to periplasm | Tolfenamic Acid [extracellular] <-> Tolfenamic Acid [periplasm] | several | - | - | -
TLMS_GLCtex: Telmisartan Glucuronide diffusion extracellular to periplasm | Telmisartan Glucuronide [extracellular] <-> Telmisartan Glucuronide [periplasm] | several | - | - | -
TLMStex: Telmisartan diffusion extracellular to periplasm | Telmisartan [extracellular] <-> Telmisartan [periplasm] | several | - | - | -
TMACMPtex: thiomethyl-conjugate-acetaminophen diffusion extracellular to periplasm | thiomethyl-conjugate-acetaminophen [extracellular] <-> thiomethyl-conjugate-acetaminophen [periplasm] | several | - | - | -
TOLCP_AC_GLCtex: Tolcapone N-Acetyl Amino Glucuronide diffusion extracellular to periplasm | Tolcapone N-Acetyl Amino Glucuronide [extracellular] <-> Tolcapone N-Acetyl Amino Glucuronide [periplasm] | several | - | - | -
TOLCP_ACtex: Tolcapone N-Acetyl Amino Metabolite diffusion extracellular to periplasm | Tolcapone N-Acetyl Amino Metabolite [extracellular] <-> Tolcapone N-Acetyl Amino Metabolite [periplasm] | several | - | - | -
TOLCP_AM_GLCtex: Tolcapone Amine Glucuronide diffusion extracellular to periplasm | Tolcapone Amine Glucuronide [extracellular] <-> Tolcapone Amine Glucuronide [periplasm] | several | - | - | -
TOLCP_AMtex: Tolcapone Amine Derivative diffusion extracellular to periplasm | Tolcapone Amine Derivative [extracellular] <-> Tolcapone Amine Derivative [periplasm] | several | - | - | -
TOLCP_GLCtex: Tolcapone 3-Beta-D-Glucuronide diffusion extracellular to periplasm | Tolcapone 3-Beta-D-Glucuronide [extracellular] <-> Tolcapone 3-Beta-D-Glucuronide [periplasm] | several | - | - | -
TOLCPtex: Tolcapone diffusion extracellular to periplasm | Tolcapone [extracellular] <-> Tolcapone [periplasm] | several | - | - | -
TPNOHtex: Tempol Hydroxylamine diffusion extracellular to periplasm | Tempol Hydroxylamine [extracellular] <-> Tempol Hydroxylamine [periplasm] | several | - | - | -
TPNO_1GLC_4Gtex: Tempol 1-O-Glucuronide And 4-O-Glucoside diffusion extracellular to periplasm | Tempol 1-O-Glucuronide And 4-O-Glucoside [extracellular] <-> Tempol 1-O-Glucuronide And 4-O-Glucoside [periplasm] | several | - | - | -
TPNO_4GLCtex: Tempol 4-O-Glucuronide diffusion extracellular to periplasm | Tempol 4-O-Glucuronide [extracellular] <-> Tempol 4-O-Glucuronide [periplasm] | several | - | - | -
TPNO_4Gtex: Tempol 4-O-Glucoside diffusion extracellular to periplasm | Tempol 4-O-Glucoside [extracellular] <-> Tempol 4-O-Glucoside [periplasm] | several | - | - | -
TREtex: Trehalose diffusion extracellular to periplasm | Trehalose [extracellular] <-> Trehalose [periplasm] | several | - | - | -
TREabcpp: trehalose  transport via ABC system, periplasmatic | ATP [cytoplasm] + H2O [cytoplasm] + Trehalose [periplasm] -> ADP [cytoplasm] + H+ [cytoplasm] + phosphate [cytoplasm] + Trehalose [cytoplasm] | several | - | - | -
TSACMGLUCtex: thiomethyl-sulphoxide-acetaminophen-glucuronide diffusion extracellular to periplasm | thiomethyl-sulphoxide-acetaminophen-glucuronide [extracellular] <-> thiomethyl-sulphoxide-acetaminophen-glucuronide [periplasm] | several | - | - | -
URItex: Uridine diffusion extracellular to periplasm | Uridine [extracellular] <-> Uridine [periplasm] | several | - | - | -
URIt2rpp: Uridine Transport in via Proton Symport Reversible, periplasmatic | H+ [periplasm] + Uridine [periplasm] <-> H+ [cytoplasm] + Uridine [cytoplasm] | several | - | - | -
VAL_Ltex: L-valine diffusion extracellular to periplasm | L-valine [extracellular] <-> L-valine [periplasm] | several | - | - | -
VALt2rpp: L-valine reversible transport via proton symport, periplasmatic | H+ [periplasm] + L-valine [periplasm] <-> H+ [cytoplasm] + L-valine [cytoplasm] | several | - | - | -
XANtex: Xanthine diffusion extracellular to periplasm | Xanthine [extracellular] <-> Xanthine [periplasm] | several | - | - | -
XANt2pp: xanthine transport in via proton symport, periplasmatic | H+ [periplasm] + Xanthine [periplasm] -> H+ [cytoplasm] + Xanthine [cytoplasm] | several | - | - | -
XYL_Dtex: aldehydo-D-xylose diffusion extracellular to periplasm | aldehydo-D-xylose [extracellular] <-> aldehydo-D-xylose [periplasm] | several | - | - | -
XYLabcpp: D-xylose transport via ABC system, periplasmatic | ATP [cytoplasm] + H2O [cytoplasm] + aldehydo-D-xylose [periplasm] -> ADP [cytoplasm] + H+ [cytoplasm] + phosphate [cytoplasm] + aldehydo-D-xylose [cytoplasm] | several | - | - | -
XYLtpp: D-Xylose Reversible Transport, periplasmatic | aldehydo-D-xylose [periplasm] <-> aldehydo-D-xylose [cytoplasm] | several | - | - | -
ZN2tex: Zinc diffusion extracellular to periplasm | Zinc [extracellular] <-> Zinc [periplasm] | several | - | - | -
ZNabcpp: zinc transport via ABC system, periplasmatic | ATP [cytoplasm] + H2O [cytoplasm] + Zinc [periplasm] -> ADP [cytoplasm] + H+ [cytoplasm] + phosphate [cytoplasm] + Zinc [cytoplasm] | several | 3.6.3.5 | - | -